1639.993 (emmamglass/PATHGENN): Nicotinate and nicotinamide metabolism
Organism: Listeria monocytogenes
17 reactions and 23 genes.
The model file names no subsystems; reactions are grouped by the subsystem or pathway that their identifiers have in BiGG, VMH, KEGG or MetaCyc, so a group may be only a fragment of its pathway.
The model names genes by KEGG entries, such as acra:BSY15_422. These are probably homologs, not this organism's own genes.

- H2O + NAD => AMP + 2 H+ + Nicotinamide ribonucleotide in the cytosol. NAD diphosphatase (EC 3.6.1.22, 3.6.1.9), encoded by acra:BSY15_422.
- Nicotinamide ribonucleotide + ATP <=> NAD + PPi in the cytosol. Atp:Nicotinamide-Nucleotide Adenylyltransferase, Nucleus (EC 2.7.7.1, 2.7.7.18), encoded by lbw:C3V36_10360 or mul:MUL_3692 or smf:Smon_0517 or lmt:LMRG_00941.
- H2O + Nicotinamide ribonucleotide <=> N-Ribosylnicotinamide + Phosphate in the cytosol. Nicotinamide ribonucleotide phosphohydrolase (EC 3.1.3.5), encoded by bih:BIP78_1623 or pbut:DTO10_09525 or pdh:B9T62_01610 or lmod:LMON_0129.
- Phosphate + N-Ribosylnicotinamide <=> Nicotinamide + H+ + Ribose 1-phosphate in the cytosol. N-Ribosylnicotinamide:orthophosphate ribosyltransferase (EC 2.4.2.1), encoded by lmt:LMRG_01003 or lmo:lmo1953.
- H2O + Nicotinamide <=> NH3 + Niacin in the cytosol. Nicotinamidase (EC 3.5.1.19, 3.5.1.4), encoded by lmt:LMRG_02697.
- Nicotinate D-ribonucleoside + Phosphate <=> Niacin + H+ + Ribose 1-phosphate in the cytosol. Nicotinate D-ribonucleoside:orthophosphate ribosyltransferase (EC 2.4.2.1), encoded by lmt:LMRG_01003 or lmo:lmo1953.
- PPi + Nicotinate ribonucleotide <=> PRPP + Niacin in the cytosol. Nicotinate Phosphoribosyltransferase (EC 2.4.2.11), encoded by lmo:lmo1092 or aaxa:NCTC10138_01451.
- ATP + N-Ribosylnicotinamide <=> ADP + H+ + Nicotinamide ribonucleotide in the cytosol. ATP:N-ribosylnicotinamide 5'-phosphotransferase (EC 2.7.1.22), encoded by smf:Smon_0517.
- H2O + Nicotinamide ribonucleotide <=> NH3 + Nicotinate ribonucleotide in the cytosol. Nicotinamide-D-ribonucleotide amidohydrolase (EC 3.5.1.42), encoded by lmo:lmo1397.
- Nicotinate ribonucleotide + ATP => Deamido-NAD + PPi in the cytosol. Atp:Nicotinamide-Nucleotide Adenylyltransferase, Nucleus (EC 2.7.7.1, 2.7.7.18), encoded by lbw:C3V36_10360 or mul:MUL_3692 or smf:Smon_0517 or lmt:LMRG_00941.
- ATP + NH3 + Deamido-NAD => NAD + PPi + AMP + 2 H+ in the cytosol. Nad(+) Synthetase (EC 6.3.1.5, 6.3.5.1), encoded by lmn:LM5578_1176 or ble:BleG1_2142.
- H2O + Deamido-NAD <=> AMP + 2 H+ + Nicotinate ribonucleotide in the cytosol. Deamino-NAD+ nucleotidohydrolase (EC 3.6.1.22, 3.6.1.9), encoded by acra:BSY15_422.
- H2O + Nicotinate ribonucleotide => Nicotinate D-ribonucleoside + Phosphate in the cytosol. Nicotinate D-ribonucleotide phosphohydrolase (EC 3.1.3.5), encoded by bih:BIP78_1623 or pbut:DTO10_09525 or pdh:B9T62_01610 or lmod:LMON_0129.
- 2,5-Dihydroxypyridine + O2 => N-Formyl maleamic acid + H+ in the cytosol. 2,5-Dihydroxypyridine:Oxygen 5,6-Oxidoreductase (EC 1.13.11.9), encoded by has:Halsa_0295.
- ATP + NAD <=> NADP + ADP + H+ in the cytosol. Rxnbwi-19.X (EC 2.7.1.23), encoded by lmo:lmo0968 or lmo:lmo1586.
- O2 + L-Aspartate => H2O2 + Iminoaspartate in the cytosol. L-Aspartate Oxidase (EC 1.4.3.16), encoded by lmt:LMRG_01172.
- Iminoaspartate + Glycerone-phosphate => 2 H2O + Phosphate + H+ + Quinolinate in the cytosol. Quinolinate Synthase (EC 2.5.1.72), encoded by lmt:LMRG_01174 or saga:M5M_19155.